A KEGG organism pathway
Organism: Mesoplasma lactucae (Prokaryotes > Bacteria > Mycoplasmatota > Mesoplasma)
Derived from the reference map by orthology, which does not show that the pathway is active here.

## Reaction sequence 1 (genes listed for only part of it)
1. alpha-D-Glucose => alpha-D-Glucose 6-phosphate. ATP + alpha-D-Glucose <=> ADP + alpha-D-Glucose 6-phosphate (R01786, EC 2.7.1.2). Catalysed by glucokinase: CP520_01360.
2. alpha-D-Glucose 6-phosphate => D-Glucose 1-phosphate. D-Glucose 1-phosphate <=> alpha-D-Glucose 6-phosphate (R00959, EC 5.4.2.2). Catalysed by phosphoglucomutase: CP520_00390.
3. D-Glucose 1-phosphate => UDP-glucose. Reaction R00289. No gene is listed for this step.

## Further reactions
* alpha-D-Glucose 6-phosphate <=> D-Fructose 6-phosphate (R13199, EC 5.3.1.9). Catalysed by glucose-6-phosphate isomerase: CP520_01955.
* D-Fructose => D-Fructose 6-phosphate. ATP + D-Fructose <=> ADP + D-Fructose 6-phosphate (R00760, EC 2.7.1.4). Catalysed by fructokinase: CP520_02155.

Name of this pathway: Biosynthesis of nucleotide sugars - Mesoplasma lactucae
KEGG pathway mlac01250
Class: Pathway map
